One subsystem of AGORA2 Escherichia coli KTE67, a genome-scale metabolic model of Escherichia coli KTE67, version 2.01: 133 reactions and 17 genes.

reaction | equation | compartment | EC | gene rule | PMID
10-methyl-trans-undec-2-enoyl-ACPNAD+ oxidoreductase (A-specific) | 10-methyl-trans-undec-2-enoyl-ACP + H+ + NADH -> 10-methyl-undecanoyl-ACP + NAD+ | cytosol | 1.3.1.9 | A1U7_RS11990 | -
10-methyl-undecanoyl-ACPmalonyl-[acyl-carrier-protein] C-acyltransferase (decarboxylating) | 10-methyl-undecanoyl-ACP + H+ + Malonyl-[acyl-carrier protein] -> 12-methyl-3-oxo-tridecanoyl-ACP + acyl carrier protein + CO2 | cytosol | 2.3.1.41 | A1U7_RS13285 and (A1U7_RS13265 or A1U7_RS08990) | -
12-methyl-3-oxo-tridecanoyl-ACPNADP+ oxidoreductase | 12-methyl-3-oxo-tridecanoyl-ACP + H+ + NADPH <-> 12-methyl-3-hydroxy-tridecanoyl-ACP + NADP+ | cytosol | 1.1.1.100 | A1U7_RS19350 or A1U7_RS13275 | -
Fatty-acyl-ACP synthase (n-C14:0ACP), reversed | acyl carrier protein + CO2 + H2O + Myristoyl-ACP (n-C14:0ACP) + 2 NADP+ -> Dodecanoyl-ACP (n-C12:0ACP) + 3 H+ + Malonyl-[acyl-carrier protein] + 2 NADPH | cytosol | - | - | -
3-oxoacyl-[acyl-carrier-protein] synthase (n-C14:0) | Dodecanoyl-ACP (n-C12:0ACP) + H+ + Malonyl-[acyl-carrier protein] -> 3-Oxotetradecanoyl-[acyl-carrier protein] + acyl carrier protein + CO2 | cytosol | 2.3.1.41 | (A1U7_RS13285 and (A1U7_RS13265 or A1U7_RS08990)) or A1U7_RS06910 | -
3-oxoacyl-[acyl-carrier-protein] reductase (n-C14:0) | 3-Oxotetradecanoyl-[acyl-carrier protein] + H+ + NADPH <-> (R)-3-Hydroxytetradecanoyl-[acyl-carrier protein] + NADP+ | cytosol | 1.1.1.100 | A1U7_RS13275 or A1U7_RS19350 | -
3-hydroxyacyl-[acyl-carrier-protein] dehydratase (n-C14:0) | (R)-3-Hydroxytetradecanoyl-[acyl-carrier protein] -> H2O + trans-Tetradec-2-enoyl-[acyl-carrier protein] | cytosol | 4.2.1.59 | - | -
enoyl-[acyl-carrier-protein] reductase (NADH) (n-C14:0) | H+ + NADH + trans-Tetradec-2-enoyl-[acyl-carrier protein] -> Myristoyl-ACP (n-C14:0ACP) + NAD+ | cytosol | 1.3.1.9 | A1U7_RS11990 | -
3-oxoacyl-[acyl-carrier-protein] synthase (n-C16:0) | H+ + Malonyl-[acyl-carrier protein] + Myristoyl-ACP (n-C14:0ACP) -> 3-Oxohexadecanoyl-[acyl-carrier protein] + acyl carrier protein + CO2 | cytosol | 2.3.1.41 | ((A1U7_RS08990 or A1U7_RS13265) and A1U7_RS13285) or A1U7_RS06910 | -
3-oxoacyl-[acyl-carrier-protein] reductase (n-C16:0) | 3-Oxohexadecanoyl-[acyl-carrier protein] + H+ + NADPH <-> R-3-hydroxypalmitoyl-[acyl-carrier protein] + NADP+ | cytosol | 1.1.1.100 | A1U7_RS19350 or A1U7_RS13275 | -
3-hydroxyacyl-[acyl-carrier-protein] dehydratase (n-C16:0) | R-3-hydroxypalmitoyl-[acyl-carrier protein] -> H2O + trans-Hexadec-2-enoyl-[acyl-carrier protein] | cytosol | 4.2.1.59 | - | -
enoyl-[acyl-carrier-protein] reductase (NADH) (n-C16:0) | H+ + NADH + trans-Hexadec-2-enoyl-[acyl-carrier protein] -> NAD+ + Palmitoyl-ACP (n-C16:0ACP) | cytosol | 1.3.1.9 | A1U7_RS11990 | -
3-oxoacyl-[acyl-carrier-protein] synthase (n-C18:0) | H+ + Malonyl-[acyl-carrier protein] + Palmitoyl-ACP (n-C16:0ACP) -> 3-Oxooctadecanoyl-[acyl-carrier protein] + acyl carrier protein + CO2 | cytosol | 2.3.1.41 | A1U7_RS13285 and (A1U7_RS08990 or A1U7_RS13265) | -
3-oxoacyl-[acyl-carrier-protein] reductase (n-C18:0) | 3-Oxooctadecanoyl-[acyl-carrier protein] + H+ + NADPH <-> (R)-3-Hydroxyoctadecanoyl-[acyl-carrier protein] + NADP+ | cytosol | 1.1.1.100 | A1U7_RS19350 or A1U7_RS13275 | -
3-hydroxyacyl-[acyl-carrier-protein] dehydratase (n-C18:0) | (R)-3-Hydroxyoctadecanoyl-[acyl-carrier protein] -> H2O + trans-octadec-2-enoyl-[acyl-carrier protein] | cytosol | 4.2.1.59 | - | -
enoyl-[acyl-carrier-protein] reductase (NADH) (n-C18:0) | H+ + NADH + trans-octadec-2-enoyl-[acyl-carrier protein] -> NAD+ + Octadecanoyl-ACP (n-C18:0ACP) | cytosol | 1.3.1.9 | A1U7_RS11990 | -
3-oxoacyl-[acyl-carrier-protein] synthase (n-C10:0) | H+ + Malonyl-[acyl-carrier protein] + Octanoyl-ACP (n-C8:0ACP) -> 3-Oxodecanoyl-[acyl-carrier protein] + acyl carrier protein + CO2 | cytosol | 2.3.1.41 | ((A1U7_RS08990 or A1U7_RS13265) and A1U7_RS13285) or A1U7_RS06910 | -
3-oxoacyl-[acyl-carrier-protein] reductase (n-C10:0) | 3-Oxodecanoyl-[acyl-carrier protein] + H+ + NADPH <-> (R)-3-Hydroxydecanoyl-[acyl-carrier protein] + NADP+ | cytosol | 1.1.1.100 | A1U7_RS19350 or A1U7_RS13275 | -
3-hydroxyacyl-[acyl-carrier-protein] dehydratase (n-C10:0) | (R)-3-Hydroxydecanoyl-[acyl-carrier protein] -> H2O + trans-Dec-2-enoyl-[acyl-carrier protein] | cytosol | 4.2.1.59 | - | -
enoyl-[acyl-carrier-protein] reductase (NADH) (n-C10:0) | H+ + NADH + trans-Dec-2-enoyl-[acyl-carrier protein] -> Decanoyl-ACP (n-C10:0ACP) + NAD+ | cytosol | 1.3.1.9 | A1U7_RS11990 | -
3-oxoacyl-[acyl-carrier-protein] synthase (n-C12:0) | Decanoyl-ACP (n-C10:0ACP) + H+ + Malonyl-[acyl-carrier protein] -> 3-Oxododecanoyl-[acyl-carrier protein] + acyl carrier protein + CO2 | cytosol | 2.3.1.41 | (A1U7_RS13285 and (A1U7_RS08990 or A1U7_RS13265)) or A1U7_RS06910 | -
3-oxoacyl-[acyl-carrier-protein] reductase (n-C12:0) | 3-Oxododecanoyl-[acyl-carrier protein] + H+ + NADPH <-> (R)-3-Hydroxydodecanoyl-[acyl-carrier protein] + NADP+ | cytosol | 1.1.1.100 | A1U7_RS13275 or A1U7_RS19350 | -
3-hydroxyacyl-[acyl-carrier-protein] dehydratase (n-C12:0) | (R)-3-Hydroxydodecanoyl-[acyl-carrier protein] -> H2O + trans-Dodec-2-enoyl-[acyl-carrier protein] | cytosol | 4.2.1.59 | - | -
enoyl-[acyl-carrier-protein] reductase (NADH) (n-C12:0) | H+ + NADH + trans-Dodec-2-enoyl-[acyl-carrier protein] -> Dodecanoyl-ACP (n-C12:0ACP) + NAD+ | cytosol | 1.3.1.9 | A1U7_RS11990 | -
10-methyl-dodecanoyl-ACPmalonyl-[acyl-carrier-protein] C-acyltransferase (decarboxylating) | 10-methyl-dodecanoyl-ACP + H+ + Malonyl-[acyl-carrier protein] -> 12-methyl-3-oxo-tetra-decanoyl-ACP + acyl carrier protein + CO2 | cytosol | 2.3.1.41 | (A1U7_RS13265 or A1U7_RS08990) and A1U7_RS13285 | -
12-methyl-3-oxo-tetra-decanoyl-ACPNADP+ oxidoreductase | 12-methyl-3-oxo-tetra-decanoyl-ACP + H+ + NADPH <-> 12-methyl-3-hydroxy-tetra-decanoyl-ACP + NADP+ | cytosol | 1.1.1.100 | A1U7_RS13275 or A1U7_RS19350 | -
12-methyl-3-hydroxy-tetra-decanoyl-ACP hydro-lyase | 12-methyl-3-hydroxy-tetra-decanoyl-ACP -> 12-methyl-trans-tetra-dec-2-enoyl-ACP + H2O | cytosol | 4.2.1.59 | - | -
12-methyl-trans-tetra-dec-2-enoyl-ACPNAD+ oxidoreductase (A-specific) | 12-methyl-trans-tetra-dec-2-enoyl-ACP + H+ + NADH -> 12-methyl-tetra-decanoyl-ACP + NAD+ | cytosol | 1.3.1.9 | A1U7_RS11990 | -
12-methyl-tetra-decanoyl-ACPmalonyl-[acyl-carrier-protein] C-acyltransferase (decarboxylating) | 12-methyl-tetra-decanoyl-ACP + H+ + Malonyl-[acyl-carrier protein] -> 14-methyl-3-oxo-hexa-decanoyl-ACP + acyl carrier protein + CO2 | cytosol | 2.3.1.41 | (A1U7_RS13265 or A1U7_RS08990) and A1U7_RS13285 | -
14-methyl-3-oxo-hexa-decanoyl-ACPNADP+ oxidoreductase | 14-methyl-3-oxo-hexa-decanoyl-ACP + H+ + NADPH <-> 14-methyl-3-hydroxy-hexa-decanoyl-ACP + NADP+ | cytosol | 1.1.1.100 | A1U7_RS19350 or A1U7_RS13275 | -
14-methyl-3-hydroxy-hexa-decanoyl-ACP hydro-lyase | 14-methyl-3-hydroxy-hexa-decanoyl-ACP -> 14-methyl-trans-hexa-dec-2-enoyl-ACP + H2O | cytosol | 4.2.1.59 | - | -
14-methyl-trans-hexa-dec-2-enoyl-ACPNAD+ oxidoreductase (A-specific) | 14-methyl-trans-hexa-dec-2-enoyl-ACP + H+ + NADH -> 14-methyl-hexa-decanoyl-ACP + NAD+ | cytosol | 1.3.1.9 | A1U7_RS11990 | -
11-methyl-dodecanoyl-ACPmalonyl-[acyl-carrier-protein] C-acyltransferase (decarboxylating) | 11-methyl-dodecanoyl-ACP + H+ + Malonyl-[acyl-carrier protein] -> 13-methyl-3-oxo-tetra-decanoyl-ACP + acyl carrier protein + CO2 | cytosol | 2.3.1.41 | A1U7_RS13285 and (A1U7_RS08990 or A1U7_RS13265) | -
13-methyl-3-oxo-tetra-decanoyl-ACPNADP+ oxidoreductase | 13-methyl-3-oxo-tetra-decanoyl-ACP + H+ + NADPH <-> 13-methyl-3-hydroxy-tetra-decanoyl-ACP + NADP+ | cytosol | 1.1.1.100 | A1U7_RS13275 or A1U7_RS19350 | -
13-methyl-3-hydroxy-tetra-decanoyl-ACP hydro-lyase | 13-methyl-3-hydroxy-tetra-decanoyl-ACP -> 13-methyl-trans-tetra-dec-2-enoyl-ACP + H2O | cytosol | 4.2.1.59 | - | -
13-methyl-trans-tetra-dec-2-enoyl-ACPNAD+ oxidoreductase (A-specific) | 13-methyl-trans-tetra-dec-2-enoyl-ACP + H+ + NADH -> 13-methyl-tetra-decanoyl-ACP + NAD+ | cytosol | 1.3.1.9 | A1U7_RS11990 | -
13-methyl-tetra-decanoyl-ACPmalonyl-[acyl-carrier-protein] C-acyltransferase (decarboxylating) | 13-methyl-tetra-decanoyl-ACP + H+ + Malonyl-[acyl-carrier protein] -> 15-methyl-3-oxo-hexa-decanoyl-ACP + acyl carrier protein + CO2 | cytosol | 2.3.1.41 | (A1U7_RS13265 or A1U7_RS08990) and A1U7_RS13285 | -
15-methyl-3-oxo-hexa-decanoyl-ACPNADP+ oxidoreductase | 15-methyl-3-oxo-hexa-decanoyl-ACP + H+ + NADPH <-> 15-methyl-3-hydroxy-hexa-decanoyl-ACP + NADP+ | cytosol | 1.1.1.100 | A1U7_RS13275 or A1U7_RS19350 | -
15-methyl-3-hydroxy-hexa-decanoyl-ACP hydro-lyase | 15-methyl-3-hydroxy-hexa-decanoyl-ACP -> 15-methyl-trans-hexa-dec-2-enoyl-ACP + H2O | cytosol | 4.2.1.59 | - | -
15-methyl-trans-hexa-dec-2-enoyl-ACPNAD+ oxidoreductase (A-specific) | 15-methyl-trans-hexa-dec-2-enoyl-ACP + H+ + NADH -> 15-methyl-hexa-decanoyl-ACP + NAD+ | cytosol | 1.3.1.9 | A1U7_RS11990 | -
12-methyl-tridecanoyl-ACPmalonyl-[acyl-carrier-protein] C-acyltransferase (decarboxylating) | 12-methyl-tridecanoyl-ACP + H+ + Malonyl-[acyl-carrier protein] -> 14-methyl-3-oxo-pentadecanoyl-ACP + acyl carrier protein + CO2 | cytosol | 2.3.1.41 | (A1U7_RS13265 or A1U7_RS08990) and A1U7_RS13285 | -
14-methyl-3-oxo-pentadecanoyl-ACPNADP+ oxidoreductase | 14-methyl-3-oxo-pentadecanoyl-ACP + H+ + NADPH <-> 14-methyl-3-hydroxy-pentadecanoyl-ACP + NADP+ | cytosol | 1.1.1.100 | A1U7_RS13275 or A1U7_RS19350 | -
2-methylpropionyl-ACPmalonyl-[acyl-carrier-protein] C-acyltransferase (decarboxylating) | 2-methylpropionyl-ACP,isobutyryl-ACP + H+ + Malonyl-[acyl-carrier protein] -> 4-methyl-3-oxo-pentanoyl-ACP + acyl carrier protein + CO2 | cytosol | 2.3.1.41 | A1U7_RS13285 and (A1U7_RS08990 or A1U7_RS13265) | -
4-methyl-3-oxo-pentanoyl-ACPNADP+ oxidoreductase | 4-methyl-3-oxo-pentanoyl-ACP + H+ + NADPH <-> 4-methyl-3-hydroxy-pentanoyl-ACP + NADP+ | cytosol | 1.1.1.100 | A1U7_RS19350 or A1U7_RS13275 | -
3-methylbutanoyl-ACPmalonyl-[acyl-carrier-protein] C-acyltransferase (decarboxylating) | 3-methylbutanoyl-ACP,isovaleryl-ACP + H+ + Malonyl-[acyl-carrier protein] -> 5-methyl-3-oxo-hexanoyl-ACP + acyl carrier protein + CO2 | cytosol | 2.3.1.41 | (A1U7_RS08990 or A1U7_RS13265) and A1U7_RS13285 | -
5-methyl-3-oxo-hexanoyl-ACPNADP+ oxidoreductase | 5-methyl-3-oxo-hexanoyl-ACP + H+ + NADPH <-> 5-methyl-3-hydroxy-hexanoyl-ACP + NADP+ | cytosol | 1.1.1.100 | A1U7_RS19350 or A1U7_RS13275 | -
5-methyl-3-hydroxy-hexanoyl-ACP hydro-lyase | 5-methyl-3-hydroxy-hexanoyl-ACP -> 5-methyl-trans-hex-2-enoyl-ACP + H2O | cytosol | 4.2.1.59 | - | -
5-methyl-trans-hex-2-enoyl-ACPNAD+ oxidoreductase (A-specific) | 5-methyl-trans-hex-2-enoyl-ACP + H+ + NADH -> 5-methyl-hexanoyl-ACP + NAD+ | cytosol | 1.3.1.9 | A1U7_RS11990 | -
5-methyl-hexanoyl-ACPmalonyl-[acyl-carrier-protein] C-acyltransferase (decarboxylating) | 5-methyl-hexanoyl-ACP + H+ + Malonyl-[acyl-carrier protein] -> 7-methyl-3-oxo-octanoyl-ACP + acyl carrier protein + CO2 | cytosol | 2.3.1.41 | A1U7_RS13285 and (A1U7_RS13265 or A1U7_RS08990) | -
7-methyl-3-oxo-octanoyl-ACPNADP+ oxidoreductase | 7-methyl-3-oxo-octanoyl-ACP + H+ + NADPH <-> 7-methyl-3-hydroxy-octanoyl-ACP + NADP+ | cytosol | 1.1.1.100 | A1U7_RS13275 or A1U7_RS19350 | -
7-methyl-3-hydroxy-octanoyl-ACP hydro-lyase | 7-methyl-3-hydroxy-octanoyl-ACP -> 7-methyl-trans-oct-2-enoyl-ACP + H2O | cytosol | 4.2.1.59 | - | -
7-methyl-trans-oct-2-enoyl-ACPNAD+ oxidoreductase (A-specific) | 7-methyl-trans-oct-2-enoyl-ACP + H+ + NADH -> 7-methyl-octanoyl-ACP + NAD+ | cytosol | 1.3.1.9 | A1U7_RS11990 | -
7-methyl-octanoyl-ACPmalonyl-[acyl-carrier-protein] C-acyltransferase (decarboxylating) | 7-methyl-octanoyl-ACP + H+ + Malonyl-[acyl-carrier protein] -> 9-methyl-3-oxo-decanoyl-ACP + acyl carrier protein + CO2 | cytosol | 2.3.1.41 | A1U7_RS13285 and (A1U7_RS08990 or A1U7_RS13265) | -
9-methyl-3-oxo-decanoyl-ACPNADP+ oxidoreductase | 9-methyl-3-oxo-decanoyl-ACP + H+ + NADPH <-> 9-methyl-3-hydroxy-decanoyl-ACP + NADP+ | cytosol | 1.1.1.100 | A1U7_RS13275 or A1U7_RS19350 | -
9-methyl-3-hydroxy-decanoyl-ACP hydro-lyase | 9-methyl-3-hydroxy-decanoyl-ACP -> 9-methyl-trans-dec-2-enoyl-ACP + H2O | cytosol | 4.2.1.59 | - | -
9-methyl-trans-dec-2-enoyl-ACPNAD+ oxidoreductase (A-specific) | 9-methyl-trans-dec-2-enoyl-ACP + H+ + NADH -> 9-methyl-decanoyl-ACP + NAD+ | cytosol | 1.3.1.9 | A1U7_RS11990 | -
9-methyl-decanoyl-ACPmalonyl-[acyl-carrier-protein] C-acyltransferase (decarboxylating) | 9-methyl-decanoyl-ACP + H+ + Malonyl-[acyl-carrier protein] -> 11-methyl-3-oxo-dodecanoyl-ACP + acyl carrier protein + CO2 | cytosol | 2.3.1.41 | A1U7_RS13285 and (A1U7_RS08990 or A1U7_RS13265) | -
11-methyl-3-oxo-dodecanoyl-ACPNADP+ oxidoreductase | 11-methyl-3-oxo-dodecanoyl-ACP + H+ + NADPH <-> 11-methyl-3-hydroxy-dodecanoyl-ACP + NADP+ | cytosol | 1.1.1.100 | A1U7_RS19350 or A1U7_RS13275 | -
11-methyl-3-hydroxy-dodecanoyl-ACP hydro-lyase | 11-methyl-3-hydroxy-dodecanoyl-ACP -> 11-methyl-trans-dodec-2-enoyl-ACP + H2O | cytosol | 4.2.1.59 | - | -
11-methyl-trans-dodec-2-enoyl-ACPNAD+ oxidoreductase (A-specific) | 11-methyl-trans-dodec-2-enoyl-ACP + H+ + NADH -> 11-methyl-dodecanoyl-ACP + NAD+ | cytosol | 1.3.1.9 | A1U7_RS11990 | -
4-methyl-3-oxo-hexanoyl-ACPmalonyl-[acyl-carrier-protein] C-acyltransferase (decarboxylating) | 2-methylbutanoyl-ACP,2-methylbutyryl-ACP + H+ + Malonyl-[acyl-carrier protein] -> 4-methyl-3-oxo-hexanoyl-ACP + acyl carrier protein + CO2 | cytosol | 2.3.1.41 | A1U7_RS13285 and (A1U7_RS13265 or A1U7_RS08990) | -
4-methyl-3-oxo-hexanoyl-ACPNADP+ oxidoreductase | 4-methyl-3-oxo-hexanoyl-ACP + H+ + NADPH <-> 4-methyl-3-hydroxy-hexanoyl-ACP + NADP+ | cytosol | 1.1.1.100 | A1U7_RS19350 or A1U7_RS13275 | -
4-methyl-3-hydroxy-hexanoyl-ACP hydro-lyase | 4-methyl-3-hydroxy-hexanoyl-ACP -> 4-methyl-trans-hex-2-enoyl-ACP + H2O | cytosol | 4.2.1.59 | - | -
4-methyl-trans-hex-2-enoyl-ACPNAD+ oxidoreductase (A-specific) | 4-methyl-trans-hex-2-enoyl-ACP + H+ + NADH -> 4-methyl-hexanoyl-ACP + NAD+ | cytosol | 1.3.1.9 | A1U7_RS11990 | -
4-methyl-hexanoyl-ACPmalonyl-[acyl-carrier-protein] C-acyltransferase (decarboxylating) | 4-methyl-hexanoyl-ACP + H+ + Malonyl-[acyl-carrier protein] -> 6-methyl-3-oxo-octanoyl-ACP + acyl carrier protein + CO2 | cytosol | 2.3.1.41 | A1U7_RS13285 and (A1U7_RS08990 or A1U7_RS13265) | -
6-methyl-3-oxo-octanoyl-ACPNADP+ oxidoreductase | 6-methyl-3-oxo-octanoyl-ACP + H+ + NADPH <-> 6-methyl-3-hydroxy-octanoyl-ACP + NADP+ | cytosol | 1.1.1.100 | A1U7_RS19350 or A1U7_RS13275 | -
6-methyl-3-hydroxy-octanoyl-ACP hydro-lyase | 6-methyl-3-hydroxy-octanoyl-ACP -> 6-methyl-trans-oct-2-enoyl-ACP + H2O | cytosol | 4.2.1.59 | - | -
6-methyl-trans-oct-2-enoyl-ACPNAD+ oxidoreductase (A-specific) | 6-methyl-trans-oct-2-enoyl-ACP + H+ + NADH -> 6-methyl-octanoyl-ACP + NAD+ | cytosol | 1.3.1.9 | A1U7_RS11990 | -
6-methyl-octanoyl-ACPmalonyl-[acyl-carrier-protein] C-acyltransferase (decarboxylating) | 6-methyl-octanoyl-ACP + H+ + Malonyl-[acyl-carrier protein] -> 8-methyl-3-oxo-decanoyl-ACP + acyl carrier protein + CO2 | cytosol | 2.3.1.41 | A1U7_RS13285 and (A1U7_RS08990 or A1U7_RS13265) | -
8-methyl-3-oxo-decanoyl-ACPNADP+ oxidoreductase | 8-methyl-3-oxo-decanoyl-ACP + H+ + NADPH <-> 8-methyl-3-hydroxy-decanoyl-ACP + NADP+ | cytosol | 1.1.1.100 | A1U7_RS13275 or A1U7_RS19350 | -
8-methyl-3-hydroxy-decanoyl-ACP hydro-lyase | 8-methyl-3-hydroxy-decanoyl-ACP -> 8-methyl-trans-dec-2-enoyl-ACP + H2O | cytosol | 4.2.1.59 | - | -
8-methyl-trans-dec-2-enoyl-ACPNAD+ oxidoreductase (A-specific) | 8-methyl-trans-dec-2-enoyl-ACP + H+ + NADH -> 8-methyl-decanoyl-ACP + NAD+ | cytosol | 1.3.1.9 | A1U7_RS11990 | -
8-methyl-decanoyl-ACPmalonyl-[acyl-carrier-protein] C-acyltransferase (decarboxylating) | 8-methyl-decanoyl-ACP + H+ + Malonyl-[acyl-carrier protein] -> 10-methyl-3-oxo-dodecanoyl-ACP + acyl carrier protein + CO2 | cytosol | 2.3.1.41 | A1U7_RS13285 and (A1U7_RS13265 or A1U7_RS08990) | -
10-methyl-3-oxo-dodecanoyl-ACPNADP+ oxidoreductase | 10-methyl-3-oxo-dodecanoyl-ACP + H+ + NADPH <-> 10-methyl-3-hydroxy-dodecanoyl-ACP + NADP+ | cytosol | 1.1.1.100 | A1U7_RS13275 or A1U7_RS19350 | -
10-methyl-3-hydroxy-dodecanoyl-ACP hydro-lyase | 10-methyl-3-hydroxy-dodecanoyl-ACP -> 10-methyl-trans-dodec-2-enoyl-ACP + H2O | cytosol | 4.2.1.59 | - | -
10-methyl-trans-dodec-2-enoyl-ACPNAD+ oxidoreductase (A-specific) | 10-methyl-trans-dodec-2-enoyl-ACP + H+ + NADH -> 10-methyl-dodecanoyl-ACP + NAD+ | cytosol | 1.3.1.9 | A1U7_RS11990 | -
4-methyl-pentanoyl-ACPmalonyl-[acyl-carrier-protein] C-acyltransferase (decarboxylating) | 4-methyl-pentanoyl-ACP + H+ + Malonyl-[acyl-carrier protein] -> 6-methyl-3-oxo-heptanoyl-ACP + acyl carrier protein + CO2 | cytosol | 2.3.1.41 | (A1U7_RS13265 or A1U7_RS08990) and A1U7_RS13285 | -
6-methyl-3-oxo-heptanoyl-ACPNADP+ oxidoreductase | 6-methyl-3-oxo-heptanoyl-ACP + H+ + NADPH <-> 6-methyl-3-hydroxy-heptanoyl-ACP + NADP+ | cytosol | 1.1.1.100 | A1U7_RS13275 or A1U7_RS19350 | -
3-oxoacyl-[acyl-carrier-protein] synthase (n-C6:0) | Butyryl-ACP (n-C4:0ACP) + H+ + Malonyl-[acyl-carrier protein] -> 3-Oxohexanoyl-[acyl-carrier protein] + acyl carrier protein + CO2 | cytosol | 2.3.1.41 | ((A1U7_RS08990 or A1U7_RS13265) and A1U7_RS13285) or A1U7_RS06910 | -
3-oxoacyl-[acyl-carrier-protein] reductase (n-C6:0) | 3-Oxohexanoyl-[acyl-carrier protein] + H+ + NADPH <-> (R)-3-Hydroxyhexanoyl-[acyl-carrier protein] + NADP+ | cytosol | 1.1.1.100 | A1U7_RS19350 or A1U7_RS13275 | -
3-hydroxyacyl-[acyl-carrier-protein] dehydratase (n-C6:0) | (R)-3-Hydroxyhexanoyl-[acyl-carrier protein] -> H2O + trans-Hex-2-enoyl-[acyl-carrier protein] | cytosol | 4.2.1.59 | - | -
enoyl-[acyl-carrier-protein] reductase (NADH) (n-C6:0) | H+ + NADH + trans-Hex-2-enoyl-[acyl-carrier protein] -> Hexanoyl-ACP (n-C6:0ACP) + NAD+ | cytosol | 1.3.1.9 | A1U7_RS11990 | -
3-oxoacyl-[acyl-carrier-protein] synthase (n-C8:0) | H+ + Hexanoyl-ACP (n-C6:0ACP) + Malonyl-[acyl-carrier protein] -> 3-Oxooctanoyl-[acyl-carrier protein] + acyl carrier protein + CO2 | cytosol | 2.3.1.41 | ((A1U7_RS13265 or A1U7_RS08990) and A1U7_RS13285) or A1U7_RS06910 | -
3-oxoacyl-[acyl-carrier-protein] reductase (n-C8:0) | 3-Oxooctanoyl-[acyl-carrier protein] + H+ + NADPH <-> (R)-3-Hydroxyoctanoyl-[acyl-carrier protein] + NADP+ | cytosol | 1.1.1.100 | A1U7_RS19350 or A1U7_RS13275 | -
3-hydroxyacyl-[acyl-carrier-protein] dehydratase (n-C8:0) | (R)-3-Hydroxyoctanoyl-[acyl-carrier protein] -> H2O + trans-Oct-2-enoyl-[acyl-carrier protein] | cytosol | 4.2.1.59 | - | -
enoyl-[acyl-carrier-protein] reductase (NADH) (n-C8:0) | H+ + NADH + trans-Oct-2-enoyl-[acyl-carrier protein] -> NAD+ + Octanoyl-ACP (n-C8:0ACP) | cytosol | 1.3.1.9 | A1U7_RS11990 | -
6-methyl-heptanoyl-ACPmalonyl-[acyl-carrier-protein] C-acyltransferase (decarboxylating) | 6-methyl-heptanoyl-ACP + H+ + Malonyl-[acyl-carrier protein] -> 8-methyl-3-oxo-nonanoyl-ACP + acyl carrier protein + CO2 | cytosol | 2.3.1.41 | A1U7_RS13285 and (A1U7_RS08990 or A1U7_RS13265) | -
8-methyl-3-oxo-nonanoyl-ACPNADP+ oxidoreductase | 8-methyl-3-oxo-nonanoyl-ACP + H+ + NADPH <-> 8-methyl-3-hydroxy-nonanoyl-ACP + NADP+ | cytosol | 1.1.1.100 | A1U7_RS19350 or A1U7_RS13275 | -
8-methyl-nonanoyl-ACPmalonyl-[acyl-carrier-protein] C-acyltransferase (decarboxylating) | 8-methyl-nonanoyl-ACP + H+ + Malonyl-[acyl-carrier protein] -> 10-methyl-3-oxo-undecanoyl-ACP + acyl carrier protein + CO2 | cytosol | 2.3.1.41 | (A1U7_RS08990 or A1U7_RS13265) and A1U7_RS13285 | -
10-methyl-3-oxo-undecanoyl-ACPNADP+ oxidoreductase | 10-methyl-3-oxo-undecanoyl-ACP + H+ + NADPH <-> 10-methyl-3-hydroxy-undecanoyl-ACP + NADP+ | cytosol | 1.1.1.100 | A1U7_RS19350 or A1U7_RS13275 | -
beta-ketoacyl-ACP synthase | Acetyl-ACP + H+ + Malonyl-[acyl-carrier protein] -> acyl carrier protein + Acetoacetyl-ACP + CO2 | cytosol | 2.3.1.41 | (A1U7_RS13285 and (A1U7_RS13265 or A1U7_RS08990)) or A1U7_RS06910 | -
3-oxoacyl-[acyl-carrier-protein] reductase (n-C4:0) | Acetoacetyl-ACP + H+ + NADPH <-> (3R)-3-Hydroxyacyl-[acyl-carrier protein] + NADP+ | cytosol | 1.1.1.100 | A1U7_RS13275 or A1U7_RS19350 | -
3-hydroxyacyl-[acyl-carrier-protein] dehydratase (n-C4:0) | (3R)-3-Hydroxyacyl-[acyl-carrier protein] -> But-2-enoyl-[acyl-carrier protein] + H2O | cytosol | 4.2.1.59 | - | -
enoyl-[acyl-carrier-protein] reductase (NADH) (n-C4:0) | But-2-enoyl-[acyl-carrier protein] + H+ + NADH -> Butyryl-ACP (n-C4:0ACP) + NAD+ | cytosol | 1.3.1.9 | A1U7_RS11990 | -
12-methyl-trans-tridec-2-enoyl-ACPNAD+ oxidoreductase (A-specific) | 12-methyl-trans-tridec-2-enoyl-ACP + H+ + NADH -> 12-methyl-tridecanoyl-ACP + NAD+ | cytosol | 1.3.1.9 | A1U7_RS11990 | -
14-methyl-trans-pentadec-2-enoyl-ACPNAD+ oxidoreductase (A-specific) | 14-methyl-trans-pentadec-2-enoyl-ACP + H+ + NADH -> 14-methyl-pentadecanoyl-ACP + NAD+ | cytosol | 1.3.1.9 | A1U7_RS11990 | -
4-methyl-trans-pent-2-enoyl-ACPNAD+ oxidoreductase (A-specific) | 4-methyl-trans-pent-2-enoyl-ACP + H+ + NADH -> 4-methyl-pentanoyl-ACP + NAD+ | cytosol | 1.3.1.9 | A1U7_RS11990 | -
6-methyl-trans-hept-2-enoyl-ACPNAD+ oxidoreductase (A-specific) | 6-methyl-trans-hept-2-enoyl-ACP + H+ + NADH -> 6-methyl-heptanoyl-ACP + NAD+ | cytosol | 1.3.1.9 | A1U7_RS11990 | -
8-methyl-trans-non-2-enoyl-ACPNAD+ oxidoreductase (A-specific) | 8-methyl-trans-non-2-enoyl-ACP + H+ + NADH -> 8-methyl-nonanoyl-ACP + NAD+ | cytosol | 1.3.1.9 | A1U7_RS11990 | -
3-hydroxyacyl-CoA dehydratase (3-hydroxyisobutyryl-CoA) | 2-Methylprop-2-enoyl-CoA + H2O -> (S)-3-Hydroxyisobutyryl-CoA | cytosol | 4.2.1.17 | A1U7_RS06825 or WP_001059069.1 or A1U7_RS21305 or WP_001560359.1 | -
3-hydroxyacyl-CoA ((R)-3-hydroxybutanoyl-CoA) | (R)-3-hydroxybutanoyl-CoA(4-) <-> crotonoyl-CoA(4-) + H2O | cytosol | 4.2.1.55 | A1U7_RS19360 or A1U7_RS20235 | -
3-hydroxyacyl-CoA dehydratase (3-hydroxybutanoyl-CoA) | (S)-3-hydroxybutanoyl-CoA(4-) <-> crotonoyl-CoA(4-) + H2O | cytosol | 4.2.1.17 | A1U7_RS06825 or WP_001059069.1 or WP_001560359.1 or A1U7_RS21305 | -
2-Methylprop-2-enoyl-CoA (2-Methylbut-2-enoyl-CoA) | 2-methylcrotonoyl-CoA(4-) + H2O <-> (2S,3S)-3-hydroxy-2-methylbutanoyl-CoA(4-) | cytosol | 4.2.1.17 | WP_001560359.1 or A1U7_RS21305 or WP_001059069.1 or A1U7_RS06825 | -
3-hydroxyacyl-CoA dehydrogenase (2-Methylacetoacetyl-CoA) | (2S,3S)-3-hydroxy-2-methylbutanoyl-CoA(4-) + NAD+ <-> 2-methylacetoacetyl-CoA(4-) + H+ + NADH | cytosol | 1.1.1.35 | ((A1U7_RS21305 or A1U7_RS06825) and unknown gene) or (A1U7_RS21305 or A1U7_RS06825) | -
Fatty-Acid- Coenzyme A Ligase (Tetradecanoate) | ATP + CoA + tetradecanoate (n-C14:0) -> AMP + Diphosphate + Tetradecanoyl-CoA (n-C14:0CoA) | cytosol | 6.2.1.3 | A1U7_RS09950 or WP_001443143.1 | -
C160 Fatty Acid Activation | ATP + CoA + Hexadecanoate (n-C16:0) -> AMP + Palmitoyl-CoA (n-C16:0CoA) + Diphosphate | cytosol | 6.2.1.3 | WP_001443143.1 or A1U7_RS09950 | -
Fatty-Acid- Coenzyme A Ligase (Hexadecenoate) | ATP + CoA + Hexadecenoate (n-C16:1) <-> AMP + Hexadecenoyl-CoA (n-C16:1CoA) + Diphosphate | cytosol | - | A1U7_RS09950 or WP_001443143.1 | -
C180 Fatty Acid Activation | ATP + CoA + octadecanoate (n-C18:0) -> AMP + Diphosphate + Stearoyl-CoA (n-C18:0CoA) | cytosol | 6.2.1.3 | WP_001443143.1 or A1U7_RS09950 | -
C181 Fatty Acid Activation | ATP + CoA + octadecenoate (n-C18:1) -> AMP + Octadecenoyl-CoA (n-C18:1CoA) + Diphosphate | cytosol | 6.2.1.3 | WP_001443143.1 or A1U7_RS09950 | -
fatty-acid--CoA ligase (ANTEISO15) | ATP + CoA + Fatty acid (Anteiso-C15:0) <-> fa4coa,Anteiso-C15:0 CoA Anteisopentadecanoyl-CoA + AMP + Diphosphate | cytosol | 6.2.1.3 | A1U7_RS09950 or WP_001443143.1 | -
fatty-acid--CoA ligase (ANTEISO17) | ATP + CoA + Fatty acid (Anteiso-C17:0) <-> fa12coa,Anteiso-C17:0 CoA Anteisoheptadecanoyl-CoA + AMP + Diphosphate | cytosol | 6.2.1.3 | A1U7_RS09950 or WP_001443143.1 | -
fatty-acid--CoA ligase (ISO14) | ATP + CoA + Fatty acid (Iso-C14:0) <-> AMP + fa1coa,Iso-C14:0 CoA Isotetradecanoyl-CoA + Diphosphate | cytosol | 6.2.1.3 | WP_001443143.1 or A1U7_RS09950 | -
fatty-acid--CoA ligase (ISO15) | ATP + CoA + Fatty acid (Iso-C15:0) <-> AMP + fa3coa,Iso-C15:0 CoA Isopentadecanoyl-CoA + Diphosphate | cytosol | 6.2.1.3 | WP_001443143.1 or A1U7_RS09950 | -
fatty-acid--CoA ligase (ISO16) | ATP + CoA + Fatty acid (iso-C16:0) <-> AMP + fa6coa,Iso-C16:0 CoA Isohexadecanoyl-CoA + Diphosphate | cytosol | 6.2.1.3 | WP_001443143.1 or A1U7_RS09950 | -
fatty-acid--CoA ligase (ISO17) | ATP + CoA + Fatty acid (Iso-C17:0) <-> AMP + fa11coa, Iso-C17:0 CoA Isoheptadecanoyl-CoA + Diphosphate | cytosol | 6.2.1.3 | A1U7_RS09950 or WP_001443143.1 | -
3-hydroxyacyl-CoA dehydrogenase (acetoacetyl-CoA) | Acetoacetyl-CoA + H+ + NADH <-> (S)-3-hydroxybutanoyl-CoA(4-) + NAD+ | cytosol | 1.1.1.35 | (unknown gene and (A1U7_RS21305 or A1U7_RS06825)) or (A1U7_RS21305 or A1U7_RS06825) | -
3-hydroxyacyl-CoA dehydrogenase (3-oxohexanoyl-CoA) | 3-Oxohexanoyl-CoA + H+ + NADH <-> (S)-3-Hydroxyhexanoyl-CoA + NAD+ | cytosol | 1.1.1.35 | (unknown gene and (A1U7_RS21305 or A1U7_RS06825)) or (A1U7_RS06825 or A1U7_RS21305) | -
3-hydroxyacyl-CoA dehydrogenase (3-oxooctanoyl-CoA) | 3-Oxooctanoyl-CoA + H+ + NADH <-> (S)-3-Hydroxyoctanoyl-CoA + NAD+ | cytosol | 1.1.1.35 | ((A1U7_RS21305 or A1U7_RS06825) and unknown gene) or (A1U7_RS06825 or A1U7_RS21305) | -
3-hydroxyacyl-CoA dehydratase (3-hydroxyoctanoyl-CoA) | (S)-3-Hydroxyoctanoyl-CoA <-> H2O + trans-Oct-2-enoyl-CoA | cytosol | 4.2.1.17 | A1U7_RS06825 or WP_001560359.1 or A1U7_RS21305 or WP_001059069.1 | -
3-hydroxyacyl-CoA dehydrogenase (3-oxodecanoyl-CoA) | 3-Oxodecanoyl-CoA + H+ + NADH <-> (S)-3-Hydroxydecanoyl-CoA + NAD+ | cytosol | 1.1.1.35 | ((A1U7_RS06825 or A1U7_RS21305) and unknown gene) or (A1U7_RS06825 or A1U7_RS21305) | -
3-hydroxyacyl-CoA dehydratase (3-hydroxydecanoyl-CoA) | (S)-3-Hydroxydecanoyl-CoA <-> trans-Dec-2-enoyl-CoA + H2O | cytosol | 4.2.1.17 | A1U7_RS06825 or WP_001059069.1 or A1U7_RS21305 or WP_001560359.1 | -
3-hydroxyacyl-CoA dehydrogenase (3-oxododecanoyl-CoA) | 3-Oxododecanoyl-CoA + H+ + NADH <-> (S)-3-Hydroxydodecanoyl-CoA + NAD+ | cytosol | 1.1.1.35 | ((A1U7_RS21305 or A1U7_RS06825) and unknown gene) or (A1U7_RS06825 or A1U7_RS21305) | -
3-hydroxyacyl-CoA dehydratase (3-hydroxydodecanoyl-CoA) | (S)-3-Hydroxydodecanoyl-CoA <-> trans-Dodec-2-enoyl-CoA + H2O | cytosol | 4.2.1.17 | A1U7_RS21305 or WP_001560359.1 or WP_001059069.1 or A1U7_RS06825 | -
3-hydroxyacyl-CoA dehydrogenase (3-oxotetradecanoyl-CoA) | 3-Oxotetradecanoyl-CoA + H+ + NADH <-> (S)-3-Hydroxytetradecanoyl-CoA + NAD+ | cytosol | 1.1.1.35 | (unknown gene and (A1U7_RS06825 or A1U7_RS21305)) or (A1U7_RS06825 or A1U7_RS21305) | -
3-hydroxyacyl-CoA dehydratase (3-hydroxytetradecanoyl-CoA) | (S)-3-Hydroxytetradecanoyl-CoA <-> H2O + trans-Tetradec-2-enoyl-CoA | cytosol | 4.2.1.17 | A1U7_RS06825 or WP_001059069.1 or WP_001560359.1 or A1U7_RS21305 | -
3-hydroxyacyl-CoA dehydrogenase (3-oxohexadecanoyl-CoA) | 3-oxopalmitoyl-CoA(4-) + H+ + NADH <-> (S)-3-Hydroxyhexadecanoyl-CoA + NAD+ | cytosol | 1.1.1.35 | ((A1U7_RS06825 or A1U7_RS21305) and unknown gene) or (A1U7_RS06825 or A1U7_RS21305) | -
3-hydroxyacyl-CoA dehydratase (3-hydroxyhexadecanoyl-CoA) | (S)-3-Hydroxyhexadecanoyl-CoA <-> H2O + trans-Hexadec-2-enoyl-CoA | cytosol | 4.2.1.17 | WP_001059069.1 or WP_001560359.1 or A1U7_RS21305 or A1U7_RS06825 | -
3-hydroxyadipyl-CoA dehydrogenase (NADH) | (3S)-3-Hydroxyadipyl-CoA + NAD+ -> H+ + NADH + 3-Oxoadipyl-CoA | cytosol | 1.1.1.35 | ((A1U7_RS21305 or A1U7_RS06825) and unknown gene) or (A1U7_RS06825 or A1U7_RS21305) | -
Palmitoyl Coenzyme A Hydrolase | docosanoylcoa + H2O <-> CoA + Behenic acid + H+ | cytosol | - | A1U7_RS07950 or A1U7_RS16690 | -
Palmitoyl Coenzyme A Hydrolase | H2O + tetracosanoyl-CoA (n-C24:0CoA) <-> CoA + H+ + lignocerate | cytosol | 3.1.2.2 | A1U7_RS07950 or A1U7_RS16690 | -
RE3237 | H2O + nervonyl coenzyme A <-> CoA + H+ + nervonate | cytosol | - | A1U7_RS16690 or A1U7_RS07950 | -
RE3238 | 11-cis-eicosenoyl-CoA + H2O <-> Eicosenoic acid + CoA + H+ | cytosol | - | A1U7_RS07950 or A1U7_RS16690 | -
RE3239 | cis-13-docosenoyl-CoA + H2O <-> CoA + docosenoic acid (C22:1) + H+ | cytosol | - | A1U7_RS16690 or A1U7_RS07950 | -

Genes: A1U7_RS19350, A1U7_RS13275, A1U7_RS08990, A1U7_RS13265, A1U7_RS13285, A1U7_RS06910, A1U7_RS11990, A1U7_RS06825, WP_001059069.1, WP_001560359.1, A1U7_RS21305, A1U7_RS19360, A1U7_RS20235, A1U7_RS09950, WP_001443143.1, A1U7_RS07950, A1U7_RS16690

Subsystem: Fatty acid synthesis